Nostoc-punctiforme (paromita98/RECONSTRUCTION-OF-GENOME-SCALE-METABOLIC-MODEL): CDP-diacylglycerol biosynthesis II
Organism: Nostoc punctiforme
34 reactions and 3 genes.

1. sn-Glycerol-3-phosphate:NAD+ 2-oxidoreductase, EC 1.1.1.8
   H+ + NADH + Glycerone-phosphate -> NAD + Glycerol-3-phosphate  (cytosol)
   Genes: NC_010628_1_1176935_1177840

2. sn-Glycerol-3-phosphate:NADP+ 2-oxidoreductase, EC 1.1.1.94
   H+ + NADPH + Glycerone-phosphate -> NADP + Glycerol-3-phosphate  (cytosol)
   Genes: NC_010628_1_1176935_1177840

3. Acyl-CoA:2-acyl-sn-glycerol-3-phosphate O-acyltransferase, EC 2.3.1.51
   Acyl-CoA + 2-Acyl-sn-glycerol 3-phosphate -> H+ + CoA + 1,2-diacyl-sn-glycerol 3-phosphate  (cytosol)
   Genes: NC_010628_1_4930731_4930063

4. CTP:phosphatidate cytidyltransferase, EC 2.7.7.41
   CTP + 1,2-diacyl-sn-glycerol 3-phosphate <-> PPi + H+ + CDP-diacylglycerol  (cytosol)
   Genes: NC_010628_1_7188014_7187178

5. 1-tetradecanoyl-sn-glycerol 3-phosphate O-acyltransferase (n-C12:0), EC 2.3.1.51
   H+ + Dodecanoyl-ACP + 1-dodecanoyl-sn-glycerol 3-phosphate -> ACP + 1,2-didodecanoyl-sn-glycerol 3-phosphate  (cytosol)
   Genes: NC_010628_1_4930731_4930063

6. 1-tetradecanoyl-sn-glycerol 3-phosphate O-acyltransferase (n-C14:0), EC 2.3.1.51
   H+ + Myristoyl-ACP + 1-tetradecanoyl-sn-glycerol 3-phosphate <-> ACP + 1,2-ditetradecanoyl-sn-glycerol 3-phosphate  (cytosol)
   Genes: NC_010628_1_4930731_4930063

7. CDP-diacylglycerol synthetase (n-C14:0), EC 2.7.7.41
   CTP + 1,2-ditetradecanoyl-sn-glycerol 3-phosphate -> PPi + H+ + CDP-1,2-ditetradecanoylglycerol  (cytosol)
   Genes: NC_010628_1_7188014_7187178

8. CDP-diacylglycerol synthetase (n-C12:0), EC 2.7.7.41
   CTP + 1,2-didodecanoyl-sn-glycerol 3-phosphate -> PPi + H+ + CDP-1,2-didodecanoylglycerol  (cytosol)
   Genes: NC_010628_1_7188014_7187178

9. 1-tetradec-7-enoyl-sn-glycerol 3-phosphate O-acyltransferase (n-C14:1), EC 2.3.1.51
   Tetradecenoyl-ACP + 1-tetradec-7-enoyl-sn-glycerol 3-phosphate -> ACP + 1,2-ditetradec-7-enoyl-sn-glycerol 3-phosphate  (cytosol)
   Genes: NC_010628_1_4930731_4930063

10. CDP-diacylglycerol synthetase (n-C14:1), EC 2.7.7.41
   CTP + 1,2-ditetradec-7-enoyl-sn-glycerol 3-phosphate -> PPi + H+ + CDP-1,2-ditetradec-7-enoylglycerol  (cytosol)
   Genes: NC_010628_1_7188014_7187178

11. 1-hexadecanoyl-sn-glycerol 3-phosphate O-acyltransferase (n-C16:0), EC 2.3.1.51
   Palmitoyl-ACP + 1-hexadecanoyl-sn-glycerol 3-phosphate -> ACP + 1,2-dihexadecanoyl-sn-glycerol 3-phosphate  (cytosol)
   Genes: NC_010628_1_4930731_4930063

12. CDP-diacylglycerol synthetase (n-C16:0), EC 2.7.7.41
   CTP + 1,2-dihexadecanoyl-sn-glycerol 3-phosphate -> PPi + H+ + CDP-1,2-dihexadecanoylglycerol  (cytosol)
   Genes: NC_010628_1_7188014_7187178

13. 1-hexadec-7-enoyl-sn-glycerol 3-phosphate O-acyltransferase (n-C16:1), EC 2.3.1.51
   Hexadecenoyl-ACP + 1-hexadec-9-enoyl-sn-glycerol 3-phosphate -> ACP + 1,2-dihexadec-9-enoyl-sn-glycerol 3-phosphate  (cytosol)
   Genes: NC_010628_1_4930731_4930063

14. CDP-diacylglycerol synthetase (n-C16:1), EC 2.7.7.41
   CTP + 1,2-dihexadec-9-enoyl-sn-glycerol 3-phosphate -> PPi + H+ + CDP-1,2-dihexadec-9-enoylglycerol  (cytosol)
   Genes: NC_010628_1_7188014_7187178

15. 1-octadecanoyl-sn-glycerol 3-phosphate O-acyltransferase (n-C18:0), EC 2.3.1.51
   H+ + Octadecanoyl-ACP + 1-octadecanoyl-sn-glycerol 3-phosphate -> ACP + 1,2-dioctadecanoyl-sn-glycerol 3-phosphate  (cytosol)
   Genes: NC_010628_1_4930731_4930063

16. CDP-diacylglycerol synthetase (n-C18:0), EC 2.7.7.41
   CTP + 1,2-dioctadecanoyl-sn-glycerol 3-phosphate -> PPi + H+ + CDP-1,2-dioctadecanoylglycerol  (cytosol)
   Genes: NC_010628_1_7188014_7187178

17. 1-octadec-7-enoyl-sn-glycerol 3-phosphate O-acyltransferase (n-C18:1), EC 2.3.1.51
   Octadecenoyl-ACP + 1-octadec-11-enoyl-sn-glycerol 3-phosphate -> ACP + 1,2-dioctadec-11-enoyl-sn-glycerol 3-phosphate  (cytosol)
   Genes: NC_010628_1_4930731_4930063

18. CDP-diacylglycerol synthetase (n-C18:1), EC 2.7.7.41
   CTP + 1,2-dioctadec-11-enoyl-sn-glycerol 3-phosphate -> PPi + H+ + CDP-1,2-dioctadec-11-enoylglycerol  (cytosol)
   Genes: NC_010628_1_7188014_7187178

19. palmitoyl-1-acylglycerol-3-phosphate O-acyltransferase, EC 2.3.1.51
   Palmitoyl-CoA + 1-hexadecanoyl-sn-glycerol 3-phosphate -> CoA + 1,2-dihexadecanoyl-sn-glycerol 3-phosphate  (cytosol)
   Genes: NC_010628_1_4930731_4930063

20. myristoyl-1-acylglycerol-3-phosphate O-acyltransferase, EC 2.3.1.51
   H+ + Myristoyl-CoA + 1-tetradecanoyl-sn-glycerol 3-phosphate -> CoA + 1,2-ditetradecanoyl-sn-glycerol 3-phosphate  (cytosol)
   Genes: NC_010628_1_4930731_4930063

21. stearoyl-1-acylglycerol-3-phosphate O-acyltransferase, EC 2.3.1.51
   H+ + strcoa + 1-octadecanoyl-sn-glycerol 3-phosphate -> CoA + 1,2-dioctadecanoyl-sn-glycerol 3-phosphate  (cytosol)
   Genes: NC_010628_1_4930731_4930063

22. isoheptadecanoyl-1-acylglycerol-3-phosphate O-acyltransferase, EC 2.3.1.51
   fa11coa + 1-isoheptadecanoyl-sn-glycerol 3-phosphate -> H+ + CoA + 1,2-diisoheptadecanoyl-sn-glycerol 3-phosphate  (cytosol)
   Genes: NC_010628_1_4930731_4930063

23. isoheptadecanoyl-phosphatidate cytidylyltransferase, EC 2.7.7.41
   CTP + 1,2-diisoheptadecanoyl-sn-glycerol 3-phosphate <-> PPi + H+ + CDP-1,2-diisoheptadecanoylglycerol  (cytosol)
   Genes: NC_010628_1_7188014_7187178

24. anteisoheptadecanoyl-1-acylglycerol-3-phosphate O-acyltransferase, EC 2.3.1.51
   fa12coa + 1-anteisoheptadecanoyl-sn-glycerol 3-phosphate -> H+ + CoA + 1,2-dianteisoheptadecanoyl-sn-glycerol 3-phosphate  (cytosol)
   Genes: NC_010628_1_4930731_4930063

25. anteisoheptadecanoyl-phosphatidate cytidylyltransferase, EC 2.7.7.41
   CTP + 1,2-dianteisoheptadecanoyl-sn-glycerol 3-phosphate <-> PPi + H+ + CDP-1,2-dianteisoheptadecanoylglycerol  (cytosol)
   Genes: NC_010628_1_7188014_7187178

26. isotetradecanoyl-1-acylglycerol-3-phosphate O-acyltransferase, EC 2.3.1.51
   fa1coa + 1-isotetradecanoyl-sn-glycerol 3-phosphate -> H+ + CoA + 1,2-diisotetradecanoyl-sn-glycerol 3-phosphate  (cytosol)
   Genes: NC_010628_1_4930731_4930063

27. isotetradecanoyl-phosphatidate cytidylyltransferase, EC 2.7.7.41
   CTP + 1,2-diisotetradecanoyl-sn-glycerol 3-phosphate <-> PPi + H+ + CDP-1,2-diisotetradecanoylglycerol  (cytosol)
   Genes: NC_010628_1_7188014_7187178

28. isopentadecanoyl-1-acylglycerol-3-phosphate O-acyltransferase, EC 2.3.1.51
   fa3coa + 1-isopentadecanoyl-sn-glycerol 3-phosphate -> H+ + CoA + 1,2-diisopentadecanoyl-sn-glycerol 3-phosphate  (cytosol)
   Genes: NC_010628_1_4930731_4930063

29. isopentadecanoyl-phosphatidate cytidylyltransferase, EC 2.7.7.41
   CTP + 1,2-diisopentadecanoyl-sn-glycerol 3-phosphate <-> PPi + H+ + CDP-1,2-diisopentadecanoylglycerol  (cytosol)
   Genes: NC_010628_1_7188014_7187178

30. anteisopentadecanoyl-1-acylglycerol-3-phosphate O-acyltransferase, EC 2.3.1.51
   fa4coa + 1-anteisopentadecanoyl-sn-glycerol 3-phosphate -> H+ + CoA + 1,2-dianteisopentadecanoyl-sn-glycerol 3-phosphate  (cytosol)
   Genes: NC_010628_1_4930731_4930063

31. anteisopentadecanoyl-phosphatidate cytidylyltransferase, EC 2.7.7.41
   CTP + 1,2-dianteisopentadecanoyl-sn-glycerol 3-phosphate <-> PPi + H+ + CDP-1,2-dianteisopentadecanoylglycerol  (cytosol)
   Genes: NC_010628_1_7188014_7187178

32. isohexadecanoyl-1-acylglycerol-3-phosphate O-acyltransferase, EC 2.3.1.51
   fa6coa + 1-isohexadecanoyl-sn-glycerol 3-phosphate -> H+ + CoA + 1,2-diisohexadecanoyl-sn-glycerol 3-phosphate  (cytosol)
   Genes: NC_010628_1_4930731_4930063

33. isohexadecanoyl-phosphatidate cytidylyltransferase, EC 2.7.7.41
   CTP + 1,2-diisohexadecanoyl-sn-glycerol 3-phosphate <-> PPi + H+ + CDP-1,2-diisohexadecanoylglycerol  (cytosol)
   Genes: NC_010628_1_7188014_7187178

34. CDP-2-O-(3'-hydroxy)geranyl-3-O-geranyl-sn-glycerol synthase, EC 2.7.7.41
   CTP + 2-O-(3’-hydroxy)geranyl-3-O-geranyl-sn-glycerol -> PPi + CDP-2-O-(3’-hydroxy)geranyl-3-O-geranyl-sn-glycerol  (cytosol)
   Genes: NC_010628_1_7188014_7187178